A KEGG organism pathway
Organism: Comamonas thiooxydans (Prokaryotes > Bacteria > Betaproteobacteria > Comamonas)
Projected from a reference pathway through KEGG orthologs, so not all of it need apply to this organism.

Reaction sequence 1
(1) Catechol => 2-Hydroxymuconate semialdehyde. Catechol + Oxygen <=> 2-Hydroxymuconate semialdehyde (R00816, EC 1.13.11.2). Catalysed by catechol 2,3-dioxygenase: CtCNB1_3155.
(2) 2-Hydroxymuconate semialdehyde => 2-Hydroxymuconate. 2-Hydroxymuconate semialdehyde + NAD+ + H2O <=> 2-Hydroxymuconate + NADH + H+ (R02762, EC 1.2.1.85). Catalysed by aminomuconate-semialdehyde/2-hydroxymuconate-6-semialdehyde dehydrogenase: CtCNB1_3151.
(3) 2-Hydroxymuconate <=> gamma-Oxalocrotonate (R03966, EC 5.3.2.6). Catalysed by 4-oxalocrotonate tautomerase: CtCNB1_3144, CtCNB1_4553, CtCNB1_4554.
(4) gamma-Oxalocrotonate => 2-Hydroxy-2,4-pentadienoate. gamma-Oxalocrotonate <=> 2-Hydroxy-2,4-pentadienoate + CO2 (R02602, EC 4.1.1.77). Catalysed by 2-oxo-3-hexenedioate decarboxylase: CtCNB1_3146.
* Alternative to steps 2-4: 2-Hydroxymuconate semialdehyde => 2-Hydroxy-2,4-pentadienoate. 2-Hydroxy-2,4-pentadienoate + Formate <=> 2-Hydroxymuconate semialdehyde + H2O (R02604, EC 3.7.1.9). Catalysed by 2-hydroxymuconate-semialdehyde hydrolase: CtCNB1_3150.
(5) 2-Hydroxy-2,4-pentadienoate => 4-Hydroxy-2-oxopentanoate. 2-Hydroxy-2,4-pentadienoate + H2O <=> 4-Hydroxy-2-oxopentanoate (R02601, EC 4.2.1.80). Catalysed by 2-oxopent-4-enoate/cis-2-oxohex-4-enoate hydratase: CtCNB1_1353, CtCNB1_3149.
(6) 4-Hydroxy-2-oxopentanoate => Pyruvate + Acetaldehyde. Acetaldehyde + Pyruvate <=> 4-Hydroxy-2-oxopentanoate (R00750, EC 4.1.3.39). Catalysed by 4-hydroxy-2-oxovalerate/4-hydroxy-2-oxohexanoate aldolase: CtCNB1_1351, CtCNB1_3147.
(7) Acetaldehyde => Acetyl-CoA. Acetaldehyde + CoA + NAD+ <=> Acetyl-CoA + NADH + H+ (R00228, EC 1.2.1.10). Catalysed by acetaldehyde/propanal dehydrogenase: CtCNB1_1352, CtCNB1_3148.
(8) New starting compound: 4-Methylcatechol => 2-Hydroxy-5-methyl-cis,cis-muconic semialdehyde. 4-Methylcatechol + Oxygen <=> 2-Hydroxy-5-methyl-cis,cis-muconic semialdehyde (R05295, EC 1.13.11.2). Catalysed by catechol 2,3-dioxygenase: CtCNB1_3155.
(9) 2-Hydroxy-5-methyl-cis,cis-muconic semialdehyde => 2-Hydroxy-5-methyl-cis,cis-muconate. 2-Hydroxy-5-methyl-cis,cis-muconic semialdehyde + NAD+ + H2O <=> 2-Hydroxy-5-methyl-cis,cis-muconate + NADH + H+ (R05353, EC 1.2.1.85). Catalysed by aminomuconate-semialdehyde/2-hydroxymuconate-6-semialdehyde dehydrogenase: CtCNB1_3151.
(10) 2-Hydroxy-5-methyl-cis,cis-muconate <=> 2-Oxo-5-methyl-cis-muconate (R05389, EC 5.3.2.6). Catalysed by 4-oxalocrotonate tautomerase: CtCNB1_3144, CtCNB1_4553, CtCNB1_4554.
(11) 2-Oxo-5-methyl-cis-muconate => 2-Hydroxy-cis-hex-2,4-dienoate. 2-Oxo-5-methyl-cis-muconate <=> 2-Hydroxy-cis-hex-2,4-dienoate + CO2 (R05374, EC 4.1.1.77). Catalysed by 2-oxo-3-hexenedioate decarboxylase: CtCNB1_3146.
* Alternative to steps 9-11: 2-Hydroxy-5-methyl-cis,cis-muconic semialdehyde => 2-Hydroxy-cis-hex-2,4-dienoate. 2-Hydroxy-5-methyl-cis,cis-muconic semialdehyde + H2O <=> Formate + 2-Hydroxy-cis-hex-2,4-dienoate (R05865, EC 3.7.1.9). Catalysed by 2-hydroxymuconate-semialdehyde hydrolase: CtCNB1_3150.
(12) 2-Hydroxy-cis-hex-2,4-dienoate => 4-Hydroxy-2-oxohexanoic acid. 2-Hydroxy-cis-hex-2,4-dienoate + H2O <=> 4-Hydroxy-2-oxohexanoic acid (R05864, EC 4.2.1.132). Catalysed by 2-oxopent-4-enoate/cis-2-oxohex-4-enoate hydratase: CtCNB1_1353, CtCNB1_3149.
(13) 4-Hydroxy-2-oxohexanoic acid => Pyruvate + Propanal. Propanal + Pyruvate <=> 4-Hydroxy-2-oxohexanoic acid (R05298, EC 4.1.3.43). Catalysed by 4-hydroxy-2-oxovalerate/4-hydroxy-2-oxohexanoate aldolase: CtCNB1_1351, CtCNB1_3147.
(14) Propanal => Propanoyl-CoA. Propanal + NAD+ + CoA <=> Propanoyl-CoA + NADH + H+ (R09097, EC 1.2.1.87). Catalysed by acetaldehyde/propanal dehydrogenase: CtCNB1_1352, CtCNB1_3148.

Reaction sequence 2
(1) Benzene => Phenol. Benzene + Oxygen + NADH + H+ <=> Phenol + NAD+ + H2O (R10042, EC 1.14.13.244). Catalysed by phenol/toluene 2-monooxygenase (NADH) P3/A3: CtCNB1_3159; phenol/toluene 2-monooxygenase (NADH) P1/A1: CtCNB1_3161; phenol/toluene 2-monooxygenase (NADH) P2/A2: CtCNB1_3160; phenol/toluene 2-monooxygenase (NADH) P4/A4: CtCNB1_3158; phenol/toluene 2-monooxygenase (NADH) P5/A5: CtCNB1_3157; phenol/toluene 2-monooxygenase (NADH) P0/A0: CtCNB1_3162.
(2) Phenol => Catechol. Phenol + Oxygen + NADH + H+ <=> Catechol + NAD+ + H2O (R10043, EC 1.14.13.244). Catalysed by phenol/toluene 2-monooxygenase (NADH) P3/A3: CtCNB1_3159; phenol/toluene 2-monooxygenase (NADH) P1/A1: CtCNB1_3161; phenol/toluene 2-monooxygenase (NADH) P2/A2: CtCNB1_3160; phenol/toluene 2-monooxygenase (NADH) P4/A4: CtCNB1_3158; phenol/toluene 2-monooxygenase (NADH) P5/A5: CtCNB1_3157; phenol/toluene 2-monooxygenase (NADH) P0/A0: CtCNB1_3162.

Reaction sequence 3
(1) Terephthalate => (3S,4R)-3,4-Dihydroxycyclohexa-1,5-diene-1,4-dicarboxylate. Terephthalate + Oxygen + NADH + H+ <=> (3S,4R)-3,4-Dihydroxycyclohexa-1,5-diene-1,4-dicarboxylate + NAD+ (R05148, EC 1.14.12.15). Catalysed by terephthalate 1,2-dioxygenase oxygenase component alpha subunit: CtCNB1_1493; terephthalate 1,2-dioxygenase oxygenase component beta subunit: CtCNB1_1494; terephthalate 1,2-dioxygenase reductase component: CtCNB1_1496.
(2) (3S,4R)-3,4-Dihydroxycyclohexa-1,5-diene-1,4-dicarboxylate => 3,4-Dihydroxybenzoate. (3S,4R)-3,4-Dihydroxycyclohexa-1,5-diene-1,4-dicarboxylate + NAD+ <=> 3,4-Dihydroxybenzoate + CO2 + NADH + H+ (R01633, EC 1.3.1.53). Catalysed by 1,2-dihydroxy-3,5-cyclohexadiene-1,4-dicarboxylate dehydrogenase: CtCNB1_1495.

Reaction sequence 4
(1) Phthalate => cis-4,5-Dihydroxycyclohexa-1(6),2-diene-1,2-dicarboxylate. Phthalate + Oxygen + NADH + H+ <=> cis-4,5-Dihydroxycyclohexa-1(6),2-diene-1,2-dicarboxylate + NAD+ (R03630, EC 1.14.12.7). Catalysed by phthalate 4,5-dioxygenase: CtCNB1_1488; phthalate 4,5-dioxygenase reductase component: CtCNB1_1483.
(2) cis-4,5-Dihydroxycyclohexa-1(6),2-diene-1,2-dicarboxylate => 4,5-Dihydroxyphthalate. cis-4,5-Dihydroxycyclohexa-1(6),2-diene-1,2-dicarboxylate + NAD+ <=> 4,5-Dihydroxyphthalate + NADH + H+ (R05275, EC 1.3.1.64). Catalysed by phthalate 4,5-cis-dihydrodiol dehydrogenase: CtCNB1_1487.
(3) 4,5-Dihydroxyphthalate => 3,4-Dihydroxybenzoate. 4,5-Dihydroxyphthalate <=> 3,4-Dihydroxybenzoate + CO2 (R01635, EC 4.1.1.55). Catalysed by 4,5-dihydroxyphthalate decarboxylase: CtCNB1_1485.

Further reactions
* trans-Cinnamate => cis-3-(3-Carboxyethenyl)-3,5-cyclohexadiene-1,2-diol. trans-Cinnamate + Oxygen + NADH + H+ <=> cis-3-(3-Carboxyethenyl)-3,5-cyclohexadiene-1,2-diol + NAD+ (R06783, EC 1.14.12.19). Catalysed by 3-phenylpropionate/trans-cinnamate dioxygenase ferredoxin component: CtCNB1_2889.
* trans-3-Hydroxycinnamate => trans-2,3-Dihydroxycinnamate. trans-3-Hydroxycinnamate + Oxygen + NADH + H+ <=> trans-2,3-Dihydroxycinnamate + H2O + NAD+ (R06787, EC 1.14.13.127). Catalysed by 3-(3-hydroxy-phenyl)propionate hydroxylase: CtCNB1_2361, CtCNB1_4501.
* p-Tolualdehyde => Toluate. p-Tolualdehyde + NADP+ + H2O <=> Toluate + NADPH + H+ (R05289, EC 1.2.1.28). Catalysed by benzaldehyde dehydrogenase (NAD): CtCNB1_1142, CtCNB1_1153.
* 2-Methylbenzaldehyde => o-Toluate. 2-Methylbenzaldehyde + NADP+ + H2O <=> o-Toluate + NADPH + H+ (R05663, EC 1.2.1.28). Catalysed by benzaldehyde dehydrogenase (NAD): CtCNB1_1142, CtCNB1_1153.
* 3-Methylbenzaldehyde => m-Methylbenzoate. 3-Methylbenzaldehyde + NADP+ + H2O <=> m-Methylbenzoate + NADPH + H+ (R05664, EC 1.2.1.28). Catalysed by benzaldehyde dehydrogenase (NAD): CtCNB1_1142, CtCNB1_1153.
* 2-Hydroxy-5-carboxymethylmuconate semialdehyde => 5-Carboxymethyl-2-hydroxymuconate. 2-Hydroxy-5-carboxymethylmuconate semialdehyde + NAD+ + H2O <=> 5-Carboxymethyl-2-hydroxymuconate + NADH + H+ (R04418, EC 1.1.1.312). Catalysed by 2-hydroxy-4-carboxymuconate semialdehyde hemiacetal dehydrogenase: CtCNB1_2740.
* 5-Carboxymethyl-2-hydroxymuconate <=> 5-Carboxy-2-oxohept-3-enedioate (R04379, EC 5.3.3.10). Catalysed by 5-carboxymethyl-2-hydroxymuconate isomerase: CtCNB1_3867.
* Benzaldehyde => Benzoate. Benzaldehyde + NAD+ + H2O <=> Benzoate + NADH + H+ (R01419, EC 1.2.1.28). Catalysed by benzaldehyde dehydrogenase (NAD): CtCNB1_1142, CtCNB1_1153.
* 4-Hydroxybenzoate => 3,4-Dihydroxybenzoate. 4-Hydroxybenzoate + Oxygen + NADPH + H+ <=> 3,4-Dihydroxybenzoate + NADP+ + H2O (R01298, EC 1.14.13.2). Catalysed by p-hydroxybenzoate 3-monooxygenase: CtCNB1_2156, CtCNB1_2416.
* 3-Hydroxybenzoate => 3,4-Dihydroxybenzoate. 3-Hydroxybenzoate + Oxygen + NADPH + H+ <=> 3,4-Dihydroxybenzoate + NADP+ + H2O (R01628, EC 1.14.13.23). Catalysed by 3-hydroxybenzoate 4-monooxygenase: CtCNB1_3410.
* 2,3-Dihydroxytoluene => 2-Hydroxy-6-keto-2,4-heptadienoate. 2,3-Dihydroxytoluene + Oxygen <=> 2-Hydroxy-6-keto-2,4-heptadienoate (R04089, EC 1.13.11.2). Catalysed by catechol 2,3-dioxygenase: CtCNB1_3155.
* Toluene => o-Cresol. Toluene + Oxygen + NADH + H+ <=> o-Cresol + NAD+ + H2O (R03560, EC 1.14.13.243). Catalysed by phenol/toluene 2-monooxygenase (NADH) P3/A3: CtCNB1_3159; phenol/toluene 2-monooxygenase (NADH) P1/A1: CtCNB1_3161; phenol/toluene 2-monooxygenase (NADH) P2/A2: CtCNB1_3160; phenol/toluene 2-monooxygenase (NADH) P4/A4: CtCNB1_3158; phenol/toluene 2-monooxygenase (NADH) P5/A5: CtCNB1_3157; phenol/toluene 2-monooxygenase (NADH) P0/A0: CtCNB1_3162.
* o-Cresol => 2,3-Dihydroxytoluene. o-Cresol + Oxygen + NADH + H+ <=> 2,3-Dihydroxytoluene + NAD+ + H2O (R03608, EC 1.14.13.243). Catalysed by phenol/toluene 2-monooxygenase (NADH) P3/A3: CtCNB1_3159; phenol/toluene 2-monooxygenase (NADH) P1/A1: CtCNB1_3161; phenol/toluene 2-monooxygenase (NADH) P2/A2: CtCNB1_3160; phenol/toluene 2-monooxygenase (NADH) P4/A4: CtCNB1_3158; phenol/toluene 2-monooxygenase (NADH) P5/A5: CtCNB1_3157; phenol/toluene 2-monooxygenase (NADH) P0/A0: CtCNB1_3162.
* 3-Hydroxybenzaldehyde => 3-Hydroxybenzoate. 3-Hydroxybenzaldehyde + NAD+ + H2O <=> 3-Hydroxybenzoate + NADH + H+ (R07667, EC 1.2.1.28). Catalysed by benzaldehyde dehydrogenase (NAD): CtCNB1_1142, CtCNB1_1153.
* 2-Hydroxy-5-carboxymethylmuconate semialdehyde => 5-Carboxymethyl-2-hydroxymuconate. 2-Hydroxy-5-carboxymethylmuconate semialdehyde + NADP+ + H2O <=> 5-Carboxymethyl-2-hydroxymuconate + NADPH + H+ (R04419, EC 1.1.1.312). Catalysed by 2-hydroxy-4-carboxymuconate semialdehyde hemiacetal dehydrogenase: CtCNB1_2740.
* 3,4-Dihydroxy-9,10-secoandrosta-1,3,5(10)-triene-9,17-dione => 3-Hydroxy-5,9,17-trioxo-4,5:9,10-disecoandrosta-1(10),2-dien-4-oate. 3,4-Dihydroxy-9,10-secoandrosta-1,3,5(10)-triene-9,17-dione + Oxygen <=> 3-Hydroxy-5,9,17-trioxo-4,5:9,10-disecoandrosta-1(10),2-dien-4-oate (R04597, EC 1.13.11.25). Catalysed by 3,4-dihydroxy-9,10-secoandrosta-1,3,5(10)-triene-9,17-dione 4,5-dioxygenase: CtCNB1_1275.
* 3-Hydroxy-5,9,17-trioxo-4,5:9,10-disecoandrosta-1(10),2-dien-4-oate => 3-[(3aS,4S,7aS)-7a-Methyl-1,5-dioxo-octahydro-1H-inden-4-yl]propanoate. 3-Hydroxy-5,9,17-trioxo-4,5:9,10-disecoandrosta-1(10),2-dien-4-oate + H2O <=> 3-[(3aS,4S,7aS)-7a-Methyl-1,5-dioxo-octahydro-1H-inden-4-yl]propanoate + (2Z,4Z)-2-Hydroxyhexa-2,4-dienoate (R09883, EC 3.7.1.17). Catalysed by 4,5:9,10-diseco-3-hydroxy-5,9,17-trioxoandrosta-1(10),2-diene-4-oate hydrolase: CtCNB1_1354.
* 3-Vinylcatechol => 2-Hydroxy-6-oxoocta-2,4,7-trienoate. 3-Vinylcatechol + Oxygen <=> 2-Hydroxy-6-oxoocta-2,4,7-trienoate (R05404, EC 1.13.11.2). Catalysed by catechol 2,3-dioxygenase: CtCNB1_3155.
* 2-Hydroxy-6-oxoocta-2,4,7-trienoate => Acrylic acid + 2-Hydroxy-2,4-pentadienoate. 2-Hydroxy-6-oxoocta-2,4,7-trienoate + H2O <=> 2-Hydroxy-2,4-pentadienoate + Acrylic acid (R05362, EC 3.7.1.9). Catalysed by 2-hydroxymuconate-semialdehyde hydrolase: CtCNB1_3150.
* 3-(3-Hydroxyphenyl)propanoic acid => 3-(2,3-Dihydroxyphenyl)propanoate. 3-(3-Hydroxyphenyl)propanoic acid + Oxygen + NADH + H+ <=> 3-(2,3-Dihydroxyphenyl)propanoate + H2O + NAD+ (R06786, EC 1.14.13.127). Catalysed by 3-(3-hydroxy-phenyl)propionate hydroxylase: CtCNB1_2361, CtCNB1_4501.
* Phenylpropanoate => cis-3-(Carboxy-ethyl)-3,5-cyclo-hexadiene-1,2-diol. Phenylpropanoate + Oxygen + NADH + H+ <=> cis-3-(Carboxy-ethyl)-3,5-cyclo-hexadiene-1,2-diol + NAD+ (R06782, EC 1.14.12.19). Catalysed by 3-phenylpropionate/trans-cinnamate dioxygenase ferredoxin component: CtCNB1_2889.
* 1-Hydroxymethylnaphthalene => 1-Naphthaldehyde. 1-Hydroxymethylnaphthalene + NAD+ <=> 1-Naphthaldehyde + NADH + H+ (R06917, EC 1.1.1.1). Catalysed by S-(hydroxymethyl)glutathione dehydrogenase / alcohol dehydrogenase: CtCNB1_3405; alcohol dehydrogenase, propanol-preferring: CtCNB1_4266.
* (2-Naphthyl)methanol => 2-Naphthaldehyde. (2-Naphthyl)methanol + NAD+ <=> 2-Naphthaldehyde + NADH + H+ (R06927, EC 1.1.1.1). Catalysed by S-(hydroxymethyl)glutathione dehydrogenase / alcohol dehydrogenase: CtCNB1_3405; alcohol dehydrogenase, propanol-preferring: CtCNB1_4266.

This pathway is Degradation of aromatic compounds - Comamonas thiooxydans.
KEGG pathway ctt01220
Class: Pathway map

Microorganisms are known to be capable of degrading diverse chemical substances including man-made chemicals in the environment that are mostly aromatic compounds. This diagram illustrates combination patterns of reaction modules for biodegradation of aromatic compounds, consisting of three main types of ring dihydroxylation modules, followed by meta- or ortho-cleavage modules, together with an optional preprocessing module for converting methyl group to carboxyl group on the aromatic ring.

Modules complete in this genome
* Benzene degradation, benzene => catechol (M00548)
* Terephthalate degradation, terephthalate => 3,4-dihydroxybenzoate (M00624)
* Catechol meta-cleavage, catechol => acetyl-CoA / 4-methylcatechol => propanoyl-CoA (M00569)
* Phthalate degradation, phthalate => protocatechuate (M00623)
